One subsystem of ModelinRefCondition_lac_D (SystemsBioinformatics/cbmpy), a genome-scale metabolic model of an organism or community that the file does not name: 3 reactions.
The model file names no subsystems; reactions are grouped by the subsystem or pathway that their identifiers have in BiGG, VMH, KEGG or MetaCyc, so a group may be only a fragment of its pathway.

1. methylglyoxal synthase, EC 4.2.3.3
   Dihydroxyacetone phosphate → Phosphate + Methylglyoxal  (cytosol)

2. lactoylglutathione lyase, EC 4.4.1.5
   Reduced glutathione + Methylglyoxal ⇌ (R)-S-Lactoylglutathione  (cytosol)

3. hydroxyacylglutathione hydrolase, EC 3.1.2.6
   H2O + (R)-S-Lactoylglutathione → H+ + Reduced glutathione + D-Lactate  (cytosol)

Subsystem: Methylglyoxal Metabolism